# Vitamin B6 metabolism - Halorubrum sp. CBA1229
KEGG pathway halq00750
Organism: Halorubrum sp. CBA1229 (Prokaryotes > Archaea > Methanobacteriota > Halorubrum)
Derived from the reference map by orthology, which does not show that the pathway is active here.
Class: Metabolism > Metabolism of cofactors and vitamins

## Reactions
- D-Ribose 5-phosphate + D-Glyceraldehyde 3-phosphate + L-Glutamine => Pyridoxal phosphate. D-Ribose 5-phosphate + D-Glyceraldehyde 3-phosphate + L-Glutamine <=> Pyridoxal phosphate + L-Glutamate + 3 H2O + Orthophosphate (R10089, EC 4.3.3.6). Catalysed by pyridoxal 5'-phosphate synthase pdxS subunit: pdxS (Hrr1229_010460); pyridoxal 5'-phosphate synthase pdxT subunit: pdxT (Hrr1229_004915).
- O-Phospho-4-hydroxy-L-threonine => 4-Hydroxy-L-threonine. O-Phospho-4-hydroxy-L-threonine + H2O <=> 4-Hydroxy-L-threonine + Orthophosphate (R05086, EC 4.2.3.1). Catalysed by threonine synthase: Hrr1229_002525, Hrr1229_004870, Hrr1229_007065, Hrr1229_010715.
- Pyridoxine <=> Pyridoxal. Pyridoxine + NADP+ <=> Pyridoxal + NADPH + H+ (R01708, EC 1.1.1.65). Catalysed by pyridoxine 4-dehydrogenase: Hrr1229_015230.

## Modules complete in this genome
- Pyridoxal phosphate biosynthesis, R5P + glyceraldehyde-3P + glutamine => pyridoxal-P (M00916)
